Glutathione metabolism in Rothia mucilaginosa (strain DY-18)
Subsystem of Path2Models BMID000000141962, a genome-scale metabolic model of Rothia mucilaginosa (strain DY-18). It holds 11 reactions and 15 genes.
The model assigns no subsystems; reactions are grouped by the KEGG pathway of their KEGG reaction, so a group may be only a fragment of its pathway. Arrows are two-way because the pipeline did not curate directions.

1. 6-phospho-D-gluconate:NADP+ 2-oxidoreductase (decarboxylating) (MNXR2793_i), EC 1.1.1.-, 1.1.1.44
   CO(2) + D-ribulose 5-phosphate(2-) + NADPH <=> 6-phosphonatooxy-D-gluconate + NADP(+)  (intracellular)
   Genes: RMDY18_07920 or MetaCyc_GH63_780_MONOMER

2. 6-phospho-D-gluconate:NADP+ 2-oxidoreductase (MNXR4191_i), EC 1.1.1.43
   H(+) + 6-phospho-2-dehydro-D-gluconate(3-) + NADPH <=> 6-phosphonatooxy-D-gluconate + NADP(+)  (intracellular)

3. D-glucose-6-phosphate:NADP+ 1-oxidoreductase (MNXR2456_i), EC 1.1.1.49
   H(+) + 6-O-phosphono-D-glucono-1,5-lactone + NADPH <=> NADP(+) + beta-D-glucose 6-phosphate(2-)  (intracellular)
   Genes: RMDY18_10950 or MetaCyc_GH63_1072_MONOMER or MetaCyc_GH63_1073_MONOMER

4. glutathione:NADP+ oxidoreductase (MNXR2826_i), EC 1.6.4.2, 1.8.1.7
   H(+) + glutathione disulfide(2-) + NADPH <=> NADP(+) + 2 glutathione  (intracellular)
   Genes: RMDY18_13730

5. glutathione:L-amino-acid 5-glutamyltransferase (MNXR54737_i), EC 2.3.2.2
   H(+) + an L-amino acid + glutathione <=> 5-L-glutamyl amino acid + L-cysteinylglycine  (intracellular)
   Genes: MetaCyc_GH63_93_MONOMER

6. (5-L-Glutamyl)-L-amino-acid 5-glutamyltransferase (cyclizing) (MNXR54280_i), EC 2.3.2.4
   H(+) + an L-amino acid + 5-oxo-L-prolinate <=> 5-L-glutamyl amino acid  (intracellular)

7. L-cysteinylglycine dipeptidase (MNXR718_i), EC 3.4.11.1, 3.4.11.2, 3.4.11.23, 3.4.13.-, 3.4.13.18, 3.4.13.3
   H2O + L-cysteinylglycine <=> glycine + L-cysteine zwitterion  (intracellular)
   Genes: RMDY18_08590 or RMDY18_10680 or RMDY18_07300 or MetaCyc_GH63_719_MONOMER

8. R04951 (MNXR15854_i), EC 3.4.11.1, 3.4.11.2, 3.4.11.23, 3.4.13.-
   H2O + R-S-Cysteinylglycine <=> S-alkyl-L-cysteine + glycine  (intracellular)
   Genes: RMDY18_08590 or RMDY18_10680 or RMDY18_07300

9. gamma-L-glutamyl-L-cysteinyl-glycine:spermidine ligase (ADP-forming) (MNXR2823_i), EC 6.3.1.8, 6.3.1.9
   H(+) + glutathionylspermidinium(2+) + ADP + phosphate <=> spermidine(3+) + ATP + glutathione  (intracellular)
   Genes: MetaCyc_GH63_1516_MONOMER

10. S-adenosylmethioninamine:putrescine 3-aminopropyltransferase (MNXR4892_i), EC 2.5.1.16
   H(+) + spermidine(3+) + 5'-S-methyl-5'-thioadenosine <=> putrescine + S-adenosylmethioninaminium  (intracellular)
   Genes: MetaCyc_GH63_106_MONOMER or MetaCyc_GH63_207_MONOMER or MetaCyc_GH63_928_MONOMER

11. 5-oxo-L-proline amidohydrolase (ATP-hydrolysing) (MNXR33124_i), EC 3.5.2.9
   2 H2O + ATP + 5-oxo-L-prolinate <=> H(+) + ADP + L-glutamate + phosphate  (intracellular)